Path2Models BMID000000140410: Styrene degradation
Organism: Persephonella marina (strain DSM 14350 / EX-H1)
1 reaction and 1 gene.
The model assigns no subsystems; reactions are grouped by the KEGG pathway of their KEGG reaction, so a group may be only a fragment of its pathway. Arrows are two-way because the pipeline did not curate directions.

- H2O + 4-fumarylacetoacetate(2-) <=> H(+) + acetoacetate + fumarate(2-) in the intracellular. 4-fumarylacetoacetate fumarylhydrolase (EC 3.7.1.2), encoded by MetaCyc_GIZP_1530_MONOMER.